31800 (SBRG/Pseudomonas_putida_GEMs): Alternate Carbon and Nitrogen source, Hydroxy proline metabolism
Organism: an organism or community that the file does not name
3 reactions and 4 genes.
The model file names no subsystems; reactions are grouped by the subsystem or pathway that their identifiers have in BiGG, VMH, KEGG or MetaCyc, so a group may be only a fragment of its pathway.

reaction | equation | compartment | EC | gene rule | PMID
4HPROE: 4 hydroxyproline epimerase | Trans 4 Hydroxy L proline <=> Cis 4 Hydroxy D proline | cytosol | 5.1.1.8 | PP_1258 or 31800_00279 | -
4HDPROO: cis 4 hydroxy D proline oxidase | Cis 4 Hydroxy D proline + 2 Ferricytochrome c => 1 pyrroline 4 hydroxy 2 carboxylate + 2 Ferrocytochrome c + H+ | cytosol | - | PP_1255 | -
1PY4h3cAH: 1 Pyrroline 4 hydroxy 2 carboxylate aminohydrolase decyclizing | 1 pyrroline 4 hydroxy 2 carboxylate + H2O + H+ => 2 5 Dioxopentanoate + Ammonium | cytosol | 3.5.4.22 | PP_1257 | -

Genes: PP_1258, 31800_00279, PP_1255, PP_1257